AGORA 1.03 Acidaminococcus fermentans DSM 20731: Glutathione metabolism
Organism: Acidaminococcus fermentans DSM 20731
5 reactions and 6 genes.

- L-cysteinylglycine + H2O => L-cysteine + Glycine in the cytosol. Alanyl Aminopeptidase (Cys-Gly) (EC 3.4.11.1, 3.4.11.2, 3.4.11.23), encoded by g.2555.peg.453 or g.2555.peg.2030 or (g.2555.peg.1057 or g.2555.peg.120).
- 5-oxoprolinate + ATP + 2 H2O => ADP + L-glutamate(1-) + H+ + phosphate in the cytosol. 5-Oxoproline Amidohydrolase (ATP-Hydrolysing) (Ir), encoded by g.2555.peg.626.
- L-3-Cyanoalanine + L-glutamate(1-) + H+ <=> gamma-Glutamyl-beta-cyanoalanine + H2O in the cytosol. (5-Glutamyl)-peptide:amino-acid 5-glutamyltransferase, encoded by g.2555.peg.1191.
- L-3-Cyanoalanine + L-glutamate(1-) + 2 H+ => gamma-Glutamyl-3-aminopropiononitrile + CO2 + H2O in the cytosol. (5-Glutamyl)-peptide:amino-acid 5-glutamyltransferase, encoded by g.2555.peg.1191.
- L-cysteinylglycine + L-glutamate(1-) => Reduced glutathione + H2O in the cytosol. Gamma-glutamyltransferase, encoded by g.2555.peg.1191.